One subsystem of BiGGr 562_50567, a genome-scale metabolic model of Escherichia coli (genome 562.50567): 18 reactions and 20 genes.
The model file names no subsystems; reactions are grouped by the subsystem or pathway that their identifiers have in BiGG, VMH, KEGG or MetaCyc, so a group may be only a fragment of its pathway.

1. L-threonine dehydrogenase, EC 1.1.1.103
   NAD(1-) + L-threonine zwitterion → L-2-amino-3-oxobutanoic acid + hydron + NADH(2-)  (cytosol)
   Genes: DKLOCOCN_00407 or DKLOCOCN_00434
   Rhea 13161

2. glycine C-acetyltransferase, EC 2.3.1.29, 2.3.1.37
   acetyl-CoA(4-) + glycine ⇌ L-2-amino-3-oxobutanoic acid + coenzyme A(4-)  (cytosol)
   Genes: DKLOCOCN_00406
   Rhea 20736

3. (S)-alpha-hydroxyglutarate dehydrogenase, EC 1.1.1.272, 1.1.1.399, 1.1.1.
   (S)-2-hydroxyglutarate(2-) + NAD(1-) ⇌ 2-oxoglutarate(2-) + hydron + NADH(2-)  (cytosol)
   Genes: DKLOCOCN_01214
   Rhea 57172

4. (R)-alpha-hydroxyglutarate dehydrogenase
   NAD(1-) + (R)-2-hydroxyglutarate(2-) ⇌ 2-oxoglutarate(2-) + hydron + NADH(2-)  (cytosol)
   Genes: DKLOCOCN_01214
   Rhea 49612

5. L-serine dehydrogenase, EC 1.1.1.276
   NADP(3-) + L-serine ⇌ L-3-oxoalanine zwitterion + hydron + NADPH(4-)  (cytosol)
   Genes: DKLOCOCN_02720
   Rhea 21596

6. D-serine dehydrogenase
   NADP(3-) + D-serine ⇌ L-3-oxoalanine zwitterion + hydron + NADPH(4-)  (cytosol)
   Genes: DKLOCOCN_02720
   Rhea 30107

7. glycerate kinase, EC 2.7.1.165, 2.7.1.31
   ATP(4-) + D-glycerate → 2-phosphonato-D-glycerate(3-) + ADP(3-) + hydron  (cytosol)
   Genes: DKLOCOCN_00916
   Rhea 27377

8. phospho-L-serine phosphatase (periplasmic), EC 3.1.3.3
   H2O + O-phosphonato-L-serine(2-) → phosphate + L-serine  (periplasm)
   Genes: DKLOCOCN_04834 or DKLOCOCN_04013
   Rhea 21208

9. sarcosine oxidase, EC 1.5.3.1
   H2O + dioxygen + sarcosine → formaldehyde + glycine + hydrogen peroxide  (cytosol)
   Genes: DKLOCOCN_03240
   Rhea 13313

10. glycine hydroxymethyltransferase, reversible, EC 2.1.2.1
   L-serine + (6S)-5,6,7,8-tetrahydrofolate(2-) ⇌ glycine + H2O + (6R)-5,10-methylenetetrahydrofolate(2-)  (cytosol)
   Genes: DKLOCOCN_01616
   Rhea 15481

11. 4-hydroxy-L-threonine aldolase
   4-hydroxy-L-threonine ⇌ (Z)-1,2-ethenediol + glycine  (cytosol)
   Genes: DKLOCOCN_03413

12. N-methyltryptophan oxidase, EC 1.5.3.2
   3-(1H-indol-3-yl)-2-(methylamino)propanoic acid + H2O + dioxygen → formaldehyde + hydrogen peroxide + L-tryptophan zwitterion  (cytosol)
   Genes: DKLOCOCN_03240

13. phosphoglycerate dehydrogenase, EC 1.1.1.95
   3-phosphonato-D-glycerate(3-) + NAD(1-) → 3-phosphonatooxypyruvate(3-) + hydron + NADH(2-)  (cytosol)
   Genes: DKLOCOCN_01214
   Rhea 12641

14. phosphoserine transaminase, EC 2.6.1.52
   3-phosphonatooxypyruvate(3-) + L-glutamate(1-) → 2-oxoglutarate(2-) + O-phosphonato-L-serine(2-)  (cytosol)
   Genes: DKLOCOCN_03372
   Rhea 14329

15. phosphoserine phosphatase (L-serine), EC 3.1.3.3
   H2O + O-phosphonato-L-serine(2-) → phosphate + L-serine  (cytosol)
   Genes: DKLOCOCN_04388
   Rhea 21208

16. L-serine deaminase, EC 4.3.1.15, 4.3.1.17, 4.3.1.19
   L-serine → ammonium + pyruvate  (cytosol)
   Genes: DKLOCOCN_00923 or DKLOCOCN_02489 or DKLOCOCN_01340 or DKLOCOCN_05226 or DKLOCOCN_00918
   Rhea 19169

17. D-serine deaminase, EC 4.3.1.18
   D-serine → ammonium + pyruvate  (cytosol)
   Genes: DKLOCOCN_01828
   Rhea 13977

18. S-2-hydroxyglutarate oxidase
   (S)-2-hydroxyglutarate(2-) + dioxygen → 2-oxoglutarate(2-) + hydrogen peroxide  (cytosol)
   Genes: DKLOCOCN_01480
   Rhea 27662

Subsystem: Glycine and Serine Metabolism